Glutathione metabolism in Lacticaseibacillus rhamnosus
Subsystem of Lactobacillus rhamnosus strain Lrh31 (Tjmoutinho/Lactobacillus), a genome-scale metabolic model of Lacticaseibacillus rhamnosus. It holds 5 reactions and 6 genes.
The model file names no subsystems; reactions are grouped by the subsystem or pathway that their identifiers have in BiGG, VMH, KEGG or MetaCyc, so a group may be only a fragment of its pathway.

reaction | equation | compartment | EC | gene rule | PMID
L-cysteinylglycine dipeptidase | H2O + Cys-Gly <-> Glycine + L-Cysteine | cytosol | 3.4.11.1, 3.4.11.2, 3.4.11.23 | 47715_._140_._peg_._996 or (47715_._140_._peg_._159 or 47715_._140_._peg_._2510) | -
L-Glutamate:L-cysteine gamma-ligase (ADP-forming) | ATP + L-Glutamate + L-Cysteine -> ADP + Phosphate + H+ + gamma-Glutamylcysteine | cytosol | 6.3.2.2 | 47715_._140_._peg_._1212 | -
glutathione gamma-glutamylaminopeptidase | L-Glutamate + Cys-Gly -> H2O + GSH | cytosol | 2.3.2.2, 3.4.19.13 | - | -
Glutathione:hydrogen-peroxide oxidoreductase | H2O2 + 2 GSH -> 2 H2O + Oxidized glutathione | cytosol | 1.11.1.9 | 47715_._140_._peg_._1589 or 47715_._140_._peg_._1589 | -
Thiosulfate:thiol sulfurtransferase | 2 GSH + H2S2O3 <-> H+ + Sulfite + Oxidized glutathione + H2S | cytosol | 2.8.1.3 | 47715_._140_._peg_._2885 | -